L_lactis_NZ9000 (DriesClose/Validation-PaRMMoSaHN): methylerythritol phosphate pathway II
Organism: an organism or community that the file does not name
3 reactions and 2 genes.

1. Isopentenyl-diphosphate delta3-delta2-isomerase (rxn00830_c0), EC 5.3.3.2
   Isopentenyldiphosphate ⇌ DMAPP  (cytosol)
   Genes: KDHFCO_02235
   KEGG R01123; MetaNetX MNXR100796

2. 1-Deoxy-D-xylulose-5-phosphate pyruvate-lyase (carboxylating) (rxn03909_c0), EC 2.2.1.7, 4.1.3.37
   H+ + Pyruvate + Glyceraldehyde3-phosphate → CO2 + 1-deoxy-D-xylulose5-phosphate  (cytosol)
   Genes: KDHFCO_03955
   KEGG R05636; MetaNetX MNXR97831

3. Isopentenyl phosphate isomerase (rxn13773_c0), EC 5.3.3.2
   Isopentenyl phosphate ⇌ DMAP  (cytosol)
   Genes: KDHFCO_02235